Histidine metabolism in Ruminiclostridium thermocellum DSM 1313
Subsystem of AGORA2 Ruminiclostridium thermocellum DSM 1313, a genome-scale metabolic model of Ruminiclostridium thermocellum DSM 1313, version 2.01. It holds 12 reactions and 13 genes.

- ATP + 5-Phospho-alpha-D-ribose 1-diphosphate -> Diphosphate + 1-(5-Phosphoribosyl)-ATP in the cytosol. ATP phosphoribosyltransferase (EC 2.4.2.17), encoded by CLO1313_RS02130 or (CLO1313_RS02125 and unknown gene).
- Water + 1-(5-Phosphoribosyl)-ATP -> proton + Diphosphate + 1-(5-Phosphoribosyl)-AMP in the cytosol. phosphoribosyl-ATP pyrophosphatase (EC 3.6.1.31), encoded by CLO1313_RS02170 and CLO1313_RS02170.
- Water + 1-(5-Phosphoribosyl)-AMP -> 1-(5-Phosphoribosyl)-5-[(5-phosphoribosylamino)methylideneamino]imidazole-4-carboxamide in the cytosol. phosphoribosyl-AMP cyclohydrolase (EC 3.5.4.19), encoded by CLO1313_RS02170 and CLO1313_RS02170.
- 1-(5-Phosphoribosyl)-5-[(5-phosphoribosylamino)methylideneamino]imidazole-4-carboxamide <-> 5-[(5-phospho-1-deoxyribulos-1-ylamino)methylideneamino]-1-(5-phosphoribosyl)imidazole-4-carboxamide in the cytosol. 1-(5-phosphoribosyl)-5-[(5-phosphoribosylamino)methylideneamino)imidazole-4-carboxamide isomerase (EC 5.3.1.16), encoded by CLO1313_RS02160.
- L-glutamine + 5-[(5-phospho-1-deoxyribulos-1-ylamino)methylideneamino]-1-(5-phosphoribosyl)imidazole-4-carboxamide -> 5-Amino-1-(5-Phospho-D-ribosyl)imidazole-4-carboxamide + D-erythro-1-(Imidazol-4-yl)glycerol 3-phosphate + L-glutamate + proton in the cytosol. Imidazole-glycerol-3-phosphate synthase (EC 2.4.2.-), encoded by CLO1313_RS02165 and CLO1313_RS02155.
- D-erythro-1-(Imidazol-4-yl)glycerol 3-phosphate -> Water + 3-(Imidazol-4-yl)-2-oxopropyl phosphate in the cytosol. imidazoleglycerol-phosphate dehydratase (EC 4.2.1.19), encoded by CLO1313_RS02145.
- 2-Oxoglutarate + L-Histidinol phosphate <-> L-glutamate + 3-(Imidazol-4-yl)-2-oxopropyl phosphate in the cytosol. Histidinol-phosphate aminotransferase (EC 2.6.1.9), encoded by (CLO1313_RS08165 or CLO1313_RS02140) and unknown gene.
- Water + L-Histidinol phosphate -> L-Histidinol + hydrogenphosphate in the cytosol. histidinol-phosphatase (EC 3.1.3.15), encoded by CLO1313_RS07575.
- L-Histidinol + Nicotinamide adenine dinucleotide <-> proton + L-Histidinal + Nicotinamide adenine dinucleotide - reduced in the cytosol. L-histidinol:NAD+ oxidoreductase, encoded by CLO1313_RS02135.
- Water + L-Histidinal + Nicotinamide adenine dinucleotide -> 2 proton + L-histidine + Nicotinamide adenine dinucleotide - reduced in the cytosol. L-histidinal:NAD+ oxidoreductase, encoded by CLO1313_RS02135.
- Water + imidazole-4-acetaldehyde + Nicotinamide adenine dinucleotide -> 2 proton + imidazol-4-ylacetate + Nicotinamide adenine dinucleotide - reduced in the cytosol. Imidazole Acetaldeyde Dehydrogenase (EC 1.2.1.3), encoded by CLO1313_RS14795.
- Water + Indole-3-acetamide -> indole-3-acetate + Ammonium in the cytosol. iad[c] amidohydrolase (EC 3.5.1.4), encoded by CLO1313_RS15145.